Pentose and glucuronate interconversions in an organism or community that the file does not name
Subsystem of IFFL_catalytic_stage2 (tkn-tub/bioelectrodynamics), a genome-scale metabolic model of an organism or community that the file does not name. It holds 9 reactions.
The model file names no subsystems; reactions are grouped by the subsystem or pathway that their identifiers have in BiGG, VMH, KEGG or MetaCyc, so a group may be only a fragment of its pathway.

- L-Arabinose + H+ + NADPH -> L-Arabinitol + NADP+ in the cytosol. Arabinose Reductase (EC 1.1.1.21), no gene assigned.
- L-Arabinitol + NAD+ <-> H+ + NADH + L-Xylulose in the cytosol. L-Arabinitol 4-Dehydrogenase (EC 1.1.1.12), no gene assigned.
- 3-Dehydro-L-Gulonate + H+ <-> CO2 + L-Xylulose in the cytosol. Dehydro-L-Gulonate Decarboxylase (EC 4.1.1.34), no gene assigned.
- H+ + NADPH + L-Xylulose <-> NADP+ + Xylitol in the cytosol. Xylulose Reductase (EC 1.1.1.10), no gene assigned.
- H2O + Uridine-5'-Diphosphate-Glucuronate -> D-Glucuronate 1-Phosphate + 2 H+ + Uridine-5'-Monophosphate in the cytosol. UDPglucuronate Uridine-Monophosphohydrolase, no gene assigned.
- D-Glucuronate 1-Phosphate + H2O -> D-Glucuronate + Orthophosphate in the cytosol. Glucuronate 1-Phosphate Phosphatase, no gene assigned.
- D-Glucuronate + H+ + NADPH <-> L-Gulonate + NADP+ in the cytosol. Gulonate Dehydrogenase, Endoplasmic Reticulum (EC 1.1.1.19), no gene assigned.
- L-Gulonate + NAD+ <-> 3-Dehydro-L-Gulonate + H+ + NADH in the cytosol. L-Gulonate 3-Dehydrogenase (EC 1.1.1.45), no gene assigned.
- H2O + Uridine-5'-Diphosphate-Glucuronate -> D-Glucuronate + H+ + Uridine Diphosphate in the cytosol. UDPglucuronate Uridine-Diphosphohydrolase (EC 5.1.3.7), no gene assigned.